De Novo Triacylglycerol Biosynthesis TG(i-24:0/i-13:0/a-21:0) (SMP0149863)

Organism: Mus musculus
Category: Metabolite Pathway / Metabolic

Summary:
A triglyceride (TG, triacylglycerol, TAG, or triacylglyceride) is an ester derived from glycerol and three fatty acids. Triglycerides are the main constituents of body fat in humans and other animals, as well as vegetable fat. They are also present in the blood to enable the bidirectional transference of adipose fat and blood glucose from the liver, and are a major component of human skin oils. (Wikipedia) De novo biosynthesis of triglycerides is also known as the phosphatidic acid pathway, and it is mainly associated with the liver and adipose tissue. All membrane-localized enzymes are coloured dark green in the image. First, dihydroxyacetone phosphate (or glycerone phosphate) from glycolysis is used by the cytosolic enzyme glycerol-3-phosphate dehydrogenase [NAD(+)] to synthesize sn-glycerol 3-phosphate. Second, the mitochondrial outer membrane enzyme glycerol-3-phosphate acyltransferase esterifies an acyl-group to the sn-1 position of sn-glycerol 3-phosphate to form 1-acyl-sn-glycerol 3-phosphate (lysophosphatidic acid or LPA). The next three steps are localized to the endoplasmic reticulum membrane. The enzyme 1-acyl-sn-glycerol-3-phosphate acyltransferase converts LPA into phosphatidic acid (1,2-diacyl-sn-glycerol 3-phosphate) by esterifying an acyl-group to the sn-2 position of the glycerol backbone. Next, magnesium-dependent phosphatidate phosphatase catalyzes the conversion of phosphatidic acid into diacylglycerol. Last, the enzyme diacylglycerol O-acyltransferase synthesizes triacylglycerol from diacylglycerol and a fatty acyl-CoA.

Reactions among these elements:
1. Dihydroxyacetone phosphate + NADH => Glycerol 3-phosphate + NAD; catalysed by Glycerol-3-phosphate dehydrogenase [NAD(+)], cytoplasmic (Gpd1)
2. Isotetracosanoyl-CoA + Glycerol 3-phosphate => Coenzyme A + LysoPA(i-24:0/0:0); catalysed by Glycerol-3-phosphate acyltransferase (Gpam)
3. LysoPA(i-24:0/0:0) + Isotridecanoyl-CoA => Coenzyme A + PA(i-24:0/i-13:0); catalysed by 1-Acyl-sn-glycerol-3-phosphate acyltransferase (Agpat2)
4. PA(i-24:0/i-13:0) + Water => DG(i-24:0/i-13:0/0:0) + Phosphate; catalysed by Phosphatidate phosphatase (Lpin1)
5. DG(i-24:0/i-13:0/0:0) + Anteisoheneicosanoyl-CoA => TG(i-24:0/i-13:0/a-21:0) + Coenzyme A; catalysed by Diacylglycerol O-acyltransferase

Proteins:
Glycerol-3-phosphate dehydrogenase [NAD(+)], cytoplasmic (Gpd1, P13707)

Metabolites:
Anteisoheneicosanoyl-CoA; Coenzyme A; DG(i-24:0/i-13:0/0:0); Dihydroxyacetone phosphate; Glycerol 3-phosphate; Hydrogen Ion; Isotetracosanoyl-CoA; Isotridecanoyl-CoA; LysoPA(i-24:0/0:0); NAD; NADH; PA(i-24:0/i-13:0); Phosphate; TG(i-24:0/i-13:0/a-21:0); Water

References:
PMID 3027100, PMID 3755721, PMID 3015943, PMID 1721057, PMID 16682971, PMID 16141072, PMID 9299423, PMID 14656967, PMID 15367102, PMID 11792863, PMID 11138012, PMID 9789033